One subsystem of KBase model GCF_001051995.2, a genome-scale metabolic model of Thauera humireducens: 17 reactions and 23 genes.
The model file names no subsystems; reactions are grouped by the subsystem or pathway that their identifiers have in BiGG, VMH, KEGG or MetaCyc, so a group may be only a fragment of its pathway.

1. (R)-Glycerate:NAD+ oxidoreductase, EC 1.1.1.60
   NAD + Glycerate <=> NADH + H+ + Tartronate semialdehyde  (cytosol)
   Genes: AC731_RS11370 and AC731_RS14330 and AC731_RS08425 and AC731_RS11375

2. hydroxypyruvate aldose-ketose-isomerase, EC 5.3.1.22
   Hydroxypyruvate <=> Tartronate semialdehyde  (cytosol)
   Genes: AC731_RS08420

3. (R)-Glycerate:NADP+ oxidoreductase, EC 1.1.1.60
   NADP + Glycerate <=> NADPH + H+ + Tartronate semialdehyde  (cytosol)
   Genes: AC731_RS11370 and AC731_RS14330 and AC731_RS08425 and AC731_RS11375

4. isocitrate glyoxylate-lyase (succinate-forming), EC 4.1.3.1
   Isocitrate <=> Succinate + Glyoxalate  (cytosol)
   Genes: AC731_RS00035

5. Glycolate:NADP+ oxidoreductase, EC 1.1.1.26, 1.1.1.79
   NADP + Glycolate <=> NADPH + Glyoxalate + H+  (cytosol)
   Genes: AC731_RS16100

6. Glycolate:NAD+ oxidoreductase, EC 1.1.1.26, 1.1.1.29, 1.1.99.14
   NAD + Glycolate <=> NADH + Glyoxalate + H+  (cytosol)
   Genes: AC731_RS16100

7. aldehyde dehydrogenase (glyoxylate, NAD)
   H2O + NAD + Glyoxalate <=> NADH + 2 H+ + Oxalate  (cytosol)
   Genes: AC731_RS17195 and AC731_RS16440 and AC731_RS09595 and AC731_RS08195

8. glyoxylate carboxy-lyase (dimerizing; tartronate-semialdehyde-forming), EC 4.1.1.47
   2 Glyoxalate + H+ => CO2 + Tartronate semialdehyde  (cytosol)
   Genes: AC731_RS08415

9. (R)-3-Hydroxybutanoyl-CoA:NADP+ oxidoreductase, EC 1.1.1.36
   NADP + (R)-3-Hydroxybutanoyl-CoA <=> NADPH + H+ + Acetoacetyl-CoA  (cytosol)
   Genes: AC731_RS00595 and AC731_RS00590

10. hydrogen-peroxide:hydrogen-peroxide oxidoreductase, EC 1.11.1.21, 1.11.1.6
   2 H2O2 => 2 H2O + O2  (cytosol)
   Genes: AC731_RS09635

11. tartrate dehydrogenase, EC 1.1.1.93
   NAD + Tartrate <=> NADH + H+ + Oxaloglycolate  (cytosol)
   Genes: AC731_RS01670

12. meso-Tartaric acid:NAD+ oxidoreductase, EC 1.1.1.93
   NAD + meso-Tartrate <=> NADH + H+ + Oxaloglycolate  (cytosol)
   Genes: AC731_RS01670

13. 10-Formyltetrahydrofolate amidohydrolase, EC 3.5.1.10
   H2O + 10-Formyltetrahydrofolate => Formate + H+ + Tetrahydrofolate  (cytosol)
   Genes: AC731_RS15870

14. Formate:NAD+ oxidoreductase, EC 1.17.1.9, 1.2.1.2
   NAD + Formate => NADH + CO2  (cytosol)
   Genes: AC731_RS02665 or (AC731_RS15760 and AC731_RS12840)

15. 2-Phosphoglycolate phosphohydrolase, EC 3.1.3.18
   H2O + 2-Phosphoglycolate => Phosphate + Glycolate  (cytosol)
   Genes: AC731_RS12250 and AC731_RS18180

16. Glycolate:oxygen 2-oxidoreductase, EC 1.1.3.15
   O2 + Glycolate => H2O2 + Glyoxalate  (cytosol)
   Genes: AC731_RS04245

17. glycolaldehyde:NAD+ oxidoreductase, EC 1.2.1.21
   H2O + NAD + Glycolaldehyde => NADH + 2 H+ + Glycolate  (cytosol)

Genes: AC731_RS11370, AC731_RS14330, AC731_RS08425, AC731_RS11375, AC731_RS00035, AC731_RS16100, AC731_RS08420, AC731_RS00595, AC731_RS00590, AC731_RS17195, AC731_RS16440, AC731_RS09595, AC731_RS08195, AC731_RS09635, AC731_RS08415, AC731_RS01670, AC731_RS04245, AC731_RS15870, AC731_RS02665, AC731_RS15760, AC731_RS12840, AC731_RS12250, AC731_RS18180

Subsystem: Glyoxylate and dicarboxylate metabolism